# Cardiolipin Biosynthesis CL(i-12:0/i-17:0/a-13:0/i-22:0)[rac] (PW473672)

Organism: Homo sapiens
Category: Metabolic

## Summary
Cardiolipin (CL) is an important component of the inner mitochondrial membrane where it constitutes about 20% of the total lipid composition. It is essential for the optimal function of numerous enzymes that are involved in mitochondrial energy metabolism (Wikipedia). Cardiolipin biosynthesis occurs mainly in the mitochondria, but there also exists an alternative synthesis route for CDP-diacylglycerol that takes place in the endoplasmic reticulum. This second route may supplement this pathway. All membrane-localized enzymes are coloured dark green in the image. First, dihydroxyacetone phosphate (or glycerone phosphate) from glycolysis is used by the cytosolic enzyme glycerol-3-phosphate dehydrogenase [NAD(+)] to synthesize sn-glycerol 3-phosphate. Second, the mitochondrial outer membrane enzyme glycerol-3-phosphate acyltransferase esterifies an acyl-group to the sn-1 position of sn-glycerol 3-phosphate to form 1-acyl-sn-glycerol 3-phosphate (lysophosphatidic acid or LPA). Third, the enzyme 1-acyl-sn-glycerol-3-phosphate acyltransferase converts LPA into phosphatidic acid (PA or 1,2-diacyl-sn-glycerol 3-phosphate) by esterifying an acyl-group to the sn-2 position of the glycerol backbone. PA is then transferred to the inner mitochondrial membrane to continue cardiolipin synthesis. Fourth, magnesium-dependent phosphatidate cytidylyltransferase catalyzes the conversion of PA into CDP-diacylglycerol. Fifth, CDP-diacylglycerol--glycerol-3-phosphate 3-phosphatidyltransferase synthesizes phosphatidylglycerophosphate (PGP). Sixth, phosphatidylglycerophosphatase and protein-tyrosine phosphatase dephosphorylates PGP to form phosphatidylglycerol (PG). Last, cardiolipin synthase catalyzes the synthesis of cardiolipin by transferring a phosphatidyl group from a second CDP-diacylglycerol to PG. It requires a divalent metal cation cofactor.

## Reactions among these elements
1. Dihydroxyacetone phosphate + NADH => Glycerol 3-phosphate + NAD; enzyme: Glycerol-3-phosphate dehydrogenase [NAD(+)], cytoplasmic (GPD1)
2. Isododecanoyl-CoA + Glycerol 3-phosphate => Coenzyme A + LysoPA(i-12:0/0:0); enzyme: Glycerol-3-phosphate acyltransferase (GPAM)
3. LysoPA(i-12:0/0:0) + Isoheptadecanoyl-CoA => PA(i-12:0/i-17:0) + Coenzyme A; enzyme: 1-Acyl-sn-glycerol-3-phosphate acyltransferase epsilon (AGPAT5)
4. Cytidine triphosphate + PA(i-12:0/i-17:0) => Pyrophosphate + CDP-DG(i-12:0/i-17:0); enzyme: Phosphatidate cytidylyltransferase 2 (CDS2)
5. CDP-DG(i-12:0/i-17:0) + Glycerol 3-phosphate => PGP(i-12:0/i-17:0) + Cytidine monophosphate; enzyme: CDP-diacylglycerol--glycerol-3-phosphate 3-phosphatidyltransferase, mitochondrial (PGS1)

## Proteins
Glycerol-3-phosphate dehydrogenase [NAD(+)], cytoplasmic (GPD1, P21695); 1-Acyl-sn-glycerol-3-phosphate acyltransferase epsilon (AGPAT5, Q9NUQ2); Phosphatidate cytidylyltransferase 2 (CDS2, O95674); CDP-diacylglycerol--glycerol-3-phosphate 3-phosphatidyltransferase, mitochondrial (PGS1, Q32NB8); Phosphatidylglycerophosphatase and protein-tyrosine phosphatase 1 (PTPMT1, Q8WUK0); Cardiolipin synthase (CRLS1, Q9UJA2); Glycerol-3-phosphate acyltransferase

## Genes in the diagram
GPAM

## Metabolites
CDP-DG(a-13:0/i-22:0); CDP-DG(i-12:0/i-17:0); Coenzyme A; Cytidine monophosphate; Cytidine triphosphate; Dihydroxyacetone phosphate; Glycerol 3-phosphate; Hydrogen Ion; Isododecanoyl-CoA; Isoheptadecanoyl-CoA; LysoPA(i-12:0/0:0); NAD; NADH; PA(i-12:0/i-17:0); PG(16:0/16:0); PGP(i-12:0/i-17:0); Phosphate; Pyrophosphate; Water

## References
PMID 16678169, PMID 21173190, PMID 22409430, PMID 18238778, PMID 16460752